Murein Biosynthesis in an organism or community that the file does not name
Subsystem of 122 (SBRG/bigg_models), a genome-scale metabolic model of an organism or community that the file does not name. It holds 15 reactions and 10 genes.

1. Murein polymerizing transglycosylase (MPTG)
   2 Undecaprenyl-diphospho-N-acetylmuramoyl-(N-acetylglucosamine)-L-ala-D-glu-meso-2,6-diaminopimeloyl-D-ala-D-ala [cytosol] → 2 Undecaprenyl diphosphate [cytosol] + 2 H+ [cytosol] + two linked disacharide pentapeptide murein units (uncrosslinked, middle of chain) [periplasm]
   Genes: (EC042_3657 and EC042_1136) or (EC042_0149 and EC042_1136) or (EC042_1136 and EC042_2723)

2. Murein crosslinking transpeptidase 1A:(A2pm->D-ala) (periplasm) (MCTP1App)
   two linked disacharide pentapeptide murein units (uncrosslinked, middle of chain) → D-Alanine + two disacharide linked murein units, pentapeptide crosslinked tetrapeptide (A2pm->D-ala) (middle of chain)  (periplasm)
   Genes: EC042_0085 or EC042_0670 or EC042_0149 or EC042_3657

3. Murein D,D-carboxypeptidase (murein5px4p) (periplasm) (MDDCP1pp), EC 3.4.16.4
   H2O + two disacharide linked murein units, pentapeptide crosslinked tetrapeptide (A2pm->D-ala) (middle of chain) → two disacharide linked murein units, tetrapeptide corsslinked tetrapeptide (A2pm->D-ala) (middle of chain) + D-Alanine  (periplasm)
   Genes: EC042_0667 or EC042_3473 or EC042_0930 or EC042_2255

4. Murein L,D-carboxypeptidase (murein5px4p) (periplasm) (MLDCP1App), EC 3.4.17.13
   two disacharide linked murein units, pentapeptide crosslinked tetrapeptide (A2pm->D-ala) (middle of chain) + H2O → two disacharide linked murein units, tripeptide crosslinked tetrapeptide (A2pm->D-ala) (middle of chain) + D-Alanyl-D-alanine  (periplasm)

5. Murein crosslinking transpeptidase 1B:(A2pm->A2pm) (periplasm) (MCTP1Bpp)
   two linked disacharide pentapeptide murein units (uncrosslinked, middle of chain) → D-Alanyl-D-alanine + two disacharide linked murein units, pentapeptide corsslinked tripeptide (A2pm->A2pm) (middle of chain)  (periplasm)
   Genes: EC042_0149 or EC042_3657

6. Murein L,D-carboxypeptidase (murein5px3p) (periplasm) (MLDCP3App), EC 3.4.17.13
   H2O + two disacharide linked murein units, pentapeptide corsslinked tripeptide (A2pm->A2pm) (middle of chain) → D-Alanyl-D-alanine + two disacharide linked murein units, tripeptide crosslinked tripeptide (A2pm->A2pm) (middle of chain)  (periplasm)

7. Murein D,D-carboxypeptidase (murein5p5p) (periplasm) (MDDCP3pp), EC 3.4.16.4
   H2O + two linked disacharide pentapeptide murein units (uncrosslinked, middle of chain) → two linked disacharide pentapeptide and tetrapeptide murein units (uncrosslinked, middle of chain) + D-Alanine  (periplasm)
   Genes: EC042_0667 or EC042_3473 or EC042_0930 or EC042_2255

8. Murein D,D-carboxypeptidase (murein5p4p) (periplasm) (MDDCP4pp), EC 3.4.16.4
   H2O + two linked disacharide pentapeptide and tetrapeptide murein units (uncrosslinked, middle of chain) → D-Alanine + two linked disacharide tetrapeptide murein units (uncrosslinked, middle of chain)  (periplasm)
   Genes: EC042_0667 or EC042_3473 or EC042_0930 or EC042_2255

9. Murein L,D-carboxypeptidase (murein4p4p) (periplasm) (MLDCP1Bpp), EC 3.4.17.13
   H2O + two linked disacharide tetrapeptide murein units (uncrosslinked, middle of chain) → D-Alanine + two linked disacharide tetrapeptide and tripeptide murein units (uncrosslinked, middle of chain)  (periplasm)

10. Murein L,D-carboxypeptidase (murein4p3p) (periplasm) (MLDCP2Bpp), EC 3.4.17.13
   H2O + two linked disacharide tetrapeptide and tripeptide murein units (uncrosslinked, middle of chain) → D-Alanine + two linked disacharide tripeptide murein units (uncrosslinked, middle of chain)  (periplasm)

11. Murein L,D-carboxypeptidase (murein5p5p) (periplasm) (MLDCP2App), EC 3.4.17.13
   H2O + two linked disacharide pentapeptide murein units (uncrosslinked, middle of chain) → D-Alanyl-D-alanine + two linked disacharide pentapeptide and tripeptide murein units (uncrosslinked, middle of chain)  (periplasm)

12. Murein D,D-carboxypeptidase (murein5p3p) (periplasm) (MDDCP5pp), EC 3.4.16.4
   H2O + two linked disacharide pentapeptide and tripeptide murein units (uncrosslinked, middle of chain) → D-Alanine + two linked disacharide tetrapeptide and tripeptide murein units (uncrosslinked, middle of chain)  (periplasm)
   Genes: EC042_0667 or EC042_3473 or EC042_0930 or EC042_2255

13. Murein polymerizing transglycosylase 2 (three linked units) (MPTG2)
   Undecaprenyl-diphospho-N-acetylmuramoyl-(N-acetylglucosamine)-L-ala-D-glu-meso-2,6-diaminopimeloyl-D-ala-D-ala [cytosol] + two linked disacharide pentapeptide murein units (uncrosslinked, middle of chain) [periplasm] → H+ [cytosol] + Undecaprenyl diphosphate [cytosol] + three linked disacharide pentapeptide murein units (uncrosslinked, middle of chain) [periplasm]
   Genes: (EC042_3657 and EC042_1136) or (EC042_0149 and EC042_1136) or (EC042_1136 and EC042_2723)

14. Murein crosslinking transpeptidase 1A:(A2pm->D-ala) (periplasm) (MCTP2App)
   three linked disacharide pentapeptide murein units (uncrosslinked, middle of chain) → three disacharide linked murein units (pentapeptide crosslinked tetrapeptide (A2pm->D-ala) tetrapeptide corsslinked tetrapeptide (A2pm->D-ala)) (middle of chain) + 2 D-Alanine  (periplasm)
   Genes: EC042_0085 or EC042_0670 or EC042_3657 or EC042_0149

15. Murein D,D-carboxypeptidase (murein5px4px4p) (periplasm) (MDDCP2pp), EC 3.4.16.4
   three disacharide linked murein units (pentapeptide crosslinked tetrapeptide (A2pm->D-ala) tetrapeptide corsslinked tetrapeptide (A2pm->D-ala)) (middle of chain) + H2O → three disacharide linked murein units (tetrapeptide crosslinked tetrapeptide (A2pm->D-ala) & tetrapeptide corsslinked tetrapeptide (A2pm->D-ala)) (middle of chain) + D-Alanine  (periplasm)
   Genes: EC042_0667 or EC042_3473 or EC042_0930 or EC042_2255